Flavonoid, isoflavonoid, and polyphenol metabolism in Enterobacter aerogenes EA1509E
Subsystem of AGORA2 Enterobacter aerogenes EA1509E, a genome-scale metabolic model of Enterobacter aerogenes EA1509E, version 2.01. It holds 27 reactions and 26 genes.

1. S-Adenosyl-L-methionine:zymosterol C-methyltransferase (AMZMT)
   S-Adenosyl-L-methionine + zymosterol <-> S-Adenosyl-L-homocysteine + Fecosterol + proton  (cytosol)
   Genes: EAEROS_RS24055 or thyA [WP_015369929.1]

2. S-Adenosyl-L-methionine: Cycloartenol Methyltransferase (CARTNLMT)
   S-Adenosyl-L-methionine + Cycloartenol <-> 24-Methylenecycloartanol + S-Adenosyl-L-homocysteine + proton  (cytosol)
   Genes: EAEROS_RS24055 or thyA [WP_015369929.1]

3. S-Adenosyl-L-methionine:cytochrome-c-L-lysine N6-methyltransferase (CCLYSMT)
   Protein N6,N6-dimethyl-L-lysine + S-Adenosyl-L-methionine <-> Protein N6,N6,N6-trimethyl-L-lysine + S-Adenosyl-L-homocysteine  (cytosol)
   Genes: EAEROS_RS01860

4. S-Adenosyl-L-methionine:calmodulin-L-lysine N6-methyltransferase (CLYSMT)
   S-Adenosyl-L-methionine + Calmodulin L-lysine <-> S-Adenosyl-L-homocysteine + Calmodulin N6-methyl-L-lysine + proton  (cytosol)
   Genes: EAEROS_RS01860

5. S-adenosyl-L-methionine:16-methoxy-2,3-dihydro-3-hydroxytabersonine N-methyltransferase (MDHHTMT)
   16-Methoxy-2,3-dihydro-3-hydroxytabersonine + S-Adenosyl-L-methionine <-> S-Adenosyl-L-homocysteine + Deacetoxyvindoline + proton  (cytosol)
   Genes: EAEROS_RS14915 or panB [WP_015368198.1]

6. S-Adenosyl-L-methionine:5,7,4-trihydroxyflavone 4-O-methyltransferase (SMTHFMT)
   S-Adenosyl-L-methionine + Apigenin <-> Acacetin + S-Adenosyl-L-homocysteine + proton  (cytosol)
   Genes: EAEROS_RS08360 or WP_032705724.1

7. hydroxycinnamoyl-CoA:anthocyanidin 3,5-diglucoside 5-O-glucoside-6-O-hydroxycinnamoyltransferase (HCCOAHCLT)
   Caffeoyl-CoA + Pelargonidin 3,5-di-beta-D-glucoside <-> Coenzyme A + proton + Pelargonidin 3-glucoside 5-caffeoylglucoside  (cytosol)
   Genes: EAEROS_RS19280

8. hydroxycinnamoyl-CoA:anthocyanidin 3,5-diglucoside 5-O-glucoside-6-O-hydroxycinnamoyltransferase (HCCOAHCMLT)
   Caffeoyl-CoA + Delphinidin 3,5-diglucoside <-> Coenzyme A + Delphinidin 3-glucoside 5-caffoyl-glucoside + proton  (cytosol)
   Genes: EAEROS_RS19280

9. hydroxycinnamoyl-CoA:anthocyanidin 3,5-diglucoside 5-O-glucoside-6-O-hydroxycinnamoyltransferase (HCCOAHCT)
   4-coumaroyl-CoA(4-) + Pelargonidin 3,5-di-beta-D-glucoside <-> Pelargonidin 3-O-beta-D-glucoside 5-O-(6-coumaroyl-beta-D-glucoside) + Coenzyme A  (cytosol)
   Genes: EAEROS_RS19280

10. hydroxycinnamoyl-CoA:anthocyanidin 3,5-diglucoside 5-O-glucoside-6-O-hydroxycinnamoyltransferase (HCLCOAHCT)
   4-coumaroyl-CoA(4-) + Delphinidin 3,5-diglucoside <-> Delphinidin 3-O-beta-D-glucoside 5-O-(6-coumaroyl-beta-D-glucoside) + Coenzyme A  (cytosol)
   Genes: EAEROS_RS19280

11. hydroxycinnamoyl-CoA:anthocyanidin 3,5-diglucoside 5-O-glucoside-6-O-hydroxycinnamoyltransferase (HCMLCOAHCLT)
   Caffeoyl-CoA + Cyanin <-> Cyanidin 3-glucoside 5-caffeoylglucoside + Coenzyme A + proton  (cytosol)
   Genes: EAEROS_RS19280

12. hydroxycinnamoyl-CoA:anthocyanidin 3,5-diglucoside 5-O-glucoside-6-O-hydroxycinnamoyltransferase (HCMLCOAHCT)
   4-coumaroyl-CoA(4-) + Cyanin <-> Cyanidin 3-O-beta-D-glucoside 5-O-(6-coumaroyl-beta-D-glucoside) + Coenzyme A  (cytosol)
   Genes: EAEROS_RS19280

13. Malonyl-CoA:anthranilate N-malonyltransferase (MCOAMT)
   anthranilate + Malonyl-CoA <-> Coenzyme A + N-Malonylanthranilate  (cytosol)
   Genes: dapD [WP_015368172.1] or EAEROS_RS14795

14. 4-Methylcatechol:oxygen 1,2-oxidoreductase(decyclizing) (MCOOR)
   4-Methylcatechol + O2 <-> 3-Methyl-cis,cis-muconate + 2 proton  (cytosol)
   Genes: WP_015366455.1 or EAEROS_RS06310

15. (R)-mandelate:NAD+ 2-oxidoreductase (MNDLTOR)
   Nicotinamide adenine dinucleotide + (R)-Mandelate <-> Benzoylformate + proton + Nicotinamide adenine dinucleotide - reduced  (cytosol)
   Genes: WP_015369342.1 or I6L72_RS16820 [WP_015365551.1] or EAEROS_RS20950

16. RCH2NH2:oxygen oxidoreductase(deaminating)(flavin-containing) (OOR)
   Water + proton + O2 + RCH2NH2 -> Aldehyde + Hydrogen peroxide + Ammonium  (cytosol)
   Genes: WP_015366331.1

17. quercetin:oxygen 2,3-oxidoreductase (decyclizing) (QRCTNOR)
   O2 + Quercetin <-> 2-Protocatechoylphloroglucinolcarboxylate + carbon monoxide  (cytosol)
   Genes: WP_015369337.1

18. (R)-(+)-Citronellal:NAD+ Oxidoreductase (RCTRNLOR)
   Water + Nicotinamide adenine dinucleotide + (R)-(+)-Citronellal <-> Citronellate + 2 proton + Nicotinamide adenine dinucleotide - reduced  (cytosol)
   Genes: WP_015369342.1 or I6L72_RS16820 [WP_015365551.1] or EAEROS_RS20950

19. (S)-(-)-Citronellal:NAD+ Oxidoreductase (SCTRNLOR)
   Water + Nicotinamide adenine dinucleotide + (S)-3,7-Dimethyloct-6-enal <-> Citronellate + 2 proton + Nicotinamide adenine dinucleotide - reduced  (cytosol)
   Genes: EAEROS_RS20950 or I6L72_RS16820 [WP_015365551.1] or WP_015369342.1

20. UDPglucose:trans-cinnamate beta-D-glucosyltransferase (TCNMTGT)
   trans-Cinnamate + UDPglucose <-> trans-Cinnamoyl beta-D-glucoside + UDP  (cytosol)
   Genes: wecG [WP_015368874.1]

21. (S)-Tetrahydroberberine:oxigen oxidoreductase (THBOR)
   proton + 2 O2 + (S)-Tetrahydroberberine -> Berberine + 2 Hydrogen peroxide  (cytosol)
   Genes: WP_015367443.1

22. (S)-Tetrahydrocolumbamine:oxigen oxidoreductase (THCLBMNOR)
   proton + Isocorypalmine + 2 O2 -> Columbamine + 2 Hydrogen peroxide  (cytosol)
   Genes: WP_015367443.1

23. thiomorpholine-3-carboxylate:NADP+ 5,6-oxidoreductase (TMCOR)
   Nicotinamide adenine dinucleotide phosphate + Thiomorpholine 3-carboxylate <-> 3,4-Dehydrothiomorpholine-3-carboxylate + proton + Nicotinamide adenine dinucleotide phosphate - reduced  (cytosol)
   Genes: EAEROS_RS11135

24. thiomorpholine-3-carboxylate:NAD+ 5,6-oxidoreductase (TMRPNCOR)
   Nicotinamide adenine dinucleotide + Thiomorpholine 3-carboxylate <-> 3,4-Dehydrothiomorpholine-3-carboxylate + proton + Nicotinamide adenine dinucleotide - reduced  (cytosol)
   Genes: EAEROS_RS11135

25. UDPglucose:gibberellin 2-O-beta-D-glucosyltransferase (UDPGBGT)
   Gibberellin 3 + UDPglucose <-> Gibberellin 2-O-beta-D-glucoside + proton + UDP  (cytosol)
   Genes: WP_015369343.1

26. violaxanthin-neoxanthin isomerase (epoxide-opening) (VXNTHNNI)
   Violaxanthin <-> Neoxanthin  (cytosol)
   Genes: WP_015368369.1 or EAEROS_RS12145 or EAEROS_RS15745 or EAEROS_RS27095 or EAEROS_RS07250

27. violaxanthin-neoxanthin isomerase (epoxide-opening) (VXTHNNXI)
   9-cis-Neoxanthin <-> 9-cis-Violaxanthin  (cytosol)
   Genes: WP_015368369.1 or EAEROS_RS15745 or EAEROS_RS12145 or EAEROS_RS07250 or EAEROS_RS27095